Ubiquinone and other terpenoid-quinone biosynthesis in Lactobacillus delbrueckii subsp. allosunkii
Subsystem of Lactobacillus delbrueckii subsp. sunkii strain JCM 17838 (Tjmoutinho/Lactobacillus), a genome-scale metabolic model of Lactobacillus delbrueckii subsp. allosunkii. It holds 6 reactions.
The model file names no subsystems; reactions are grouped by the subsystem or pathway that their identifiers have in BiGG, VMH, KEGG or MetaCyc, so a group may be only a fragment of its pathway.

1. all-trans-octaprenyl-diphosphate:4-hydroxybenzoate 3-octaprenyltransferase (rxn03893_c), EC 2.5.1.-, 2.5.1.39
   4-Hydroxybenzoate + Farnesylfarnesylgeraniol -> PPi + H+ + 3-Octaprenyl-4-hydroxybenzoate  (cytosol)

2. 3-octaprenyl-4-hydroxybenzoate carboxy-lyase (rxn03393_c), EC 4.1.1.-
   H+ + 3-Octaprenyl-4-hydroxybenzoate -> CO2 + 2-Octaprenylphenol  (cytosol)

3. S-adenosyl-L-methionine:3-(all-trans-octaprenyl)benzene-1,2-diol 2-O-methyltransferase (rxn03395_c), EC 2.1.1.222
   S-Adenosyl-L-methionine + 2-Octaprenyl-6-hydroxyphenol -> S-Adenosyl-homocysteine + H+ + 2-Octaprenyl-6-methoxyphenol  (cytosol)

4. rxn03397_c, EC 2.1.1.201
   S-Adenosyl-L-methionine + 2-Octaprenyl-6-methoxy-1,4-benzoquinone -> S-Adenosyl-homocysteine + H+ + 2-Octaprenyl-3-methyl-6-methoxy-1,4-benzoquinone  (cytosol)

5. 2-Octaprenyl-3-methyl-6-methoxy-1,4-benzoquinone ,NADPH2:oxygen oxidoreductase (rxn04139_c), EC 1.14.13.-
   NADPH + O2 + H+ + 2-Octaprenyl-3-methyl-6-methoxy-1,4-benzoquinone -> H2O + NADP + 2-Octaprenyl-3-methyl-5-hydroxy-6-methoxy-1,4-benzoquinone  (cytosol)

6. 3-demethylubiquinone-9 3-o-methyltransferase (rxn11946_c), EC 2.1.1.64
   S-Adenosyl-L-methionine + 2-Octaprenyl-3-methyl-5-hydroxy-6-methoxy-1,4-benzoquinone -> S-Adenosyl-homocysteine + H+ + Ubiquinone-8  (cytosol)